119 (SBRG/bigg_models): Nitrogen Metabolism
Organism: an organism or community that the file does not name
12 reactions and 15 genes.

1. 4-(2-Aminoethyl)-1,2-benzenediol:oxygen oxidoreductase(deaminating)(flavin-containing), EC 1.4.3.21, 1.4.3.4, 1.4.9.2
   H2O + O2 + Dopamine → Ammonium + Hydrogen peroxide + 3,4-Dihydroxyphenylacetaldehyde  (periplasm)
   Genes: BWG_1215

2. Allantoinase, EC 3.5.2.5
   Allantoin + H2O → H+ + Allantoate  (cytosol)
   Genes: BWG_0388

3. NADH:flavorubredoxin oxidoreductase, EC 1.7.1.14
   NADH + H+ + 2 Nitric oxide → NAD+ + Nitrous oxide + H2O  (cytosol)
   Genes: BWG_2446 and BWG_2447

4. Nitrate reductase (Ubiquinol-8)
   Ubiquinol-8 [cytosol] + Nitrate [periplasm] → H2O [periplasm] + Nitrite [periplasm] + Ubiquinone-8 [cytosol]
   Genes: (BWG_1976 and BWG_1979) and BWG_1975 and BWG_1978 and BWG_1977

5. Nitrite Reductase (Ubiquinole-8, periplasm)
   Nitrite [periplasm] + 3 Ubiquinol-8 [cytosol] + 2 H+ [periplasm] → Ammonium [periplasm] + 2 H2O [periplasm] + 3 Ubiquinone-8 [cytosol]
   Genes: BWG_3784 and BWG_3785 and BWG_3786 and BWG_3787

6. Nitrite Reductase (Menaquinole-8, periplasm)
   Nitrite [periplasm] + 2 H+ [periplasm] + 3 Menaquinol 8 [cytosol] → Ammonium [periplasm] + 2 H2O [periplasm] + 3 Menaquinone 8 [cytosol]
   Genes: BWG_3784 and BWG_3785 and BWG_3786 and BWG_3787

7. Nitrate reductase (Menaquinol-8) (periplasm), EC 1.7.99.4
   Nitrate [periplasm] + Menaquinol 8 [cytosol] → H2O [periplasm] + Nitrite [periplasm] + Menaquinone 8 [cytosol]
   Genes: (BWG_1976 and BWG_1979) and BWG_1975

8. Nitric oxide dioxygenase, EC 1.14.12.17
   2 O2 + 2 Nitric oxide + NADH → NAD+ + 2 Nitrate + H+  (cytosol)
   Genes: BWG_2316

9. Nitric oxide dioxygenase, EC 1.14.12.17
   2 O2 + 2 Nitric oxide + NADPH → NADP+ + H+ + 2 Nitrate  (cytosol)
   Genes: BWG_2316

10. Phenethylamine oxidase, EC 1.4.3.21, 1.4.3.22, 1.4.3.4
   H2O + O2 + Phenethylamine → Ammonium + Hydrogen peroxide + Phenylacetaldehyde  (periplasm)
   Genes: BWG_1215

11. Tyramine:oxygen oxidoreductase(deaminating)(flavin-containing) (periplasm), EC 1.4.3.21, 1.4.3.22, 1.4.3.4
   H2O + Tyramine + O2 → Hydrogen peroxide + Ammonium + 4-Hydroxyphenylacetaldehyde  (periplasm)
   Genes: BWG_1215

12. Ureidoglycolate hydrolase, EC 3.5.1.116, 3.5.3.19
   (-)-Ureidoglycolate + 2 H+ + H2O → CO2 + 2 Ammonium + Glyoxylate  (cytosol)
   Genes: BWG_0382

Genes: BWG_1215, BWG_0388, BWG_2446, BWG_2447, BWG_1976, BWG_1979, BWG_1975, BWG_1978, BWG_1977, BWG_2316, BWG_3784, BWG_3785, BWG_3786, BWG_3787, BWG_0382